One subsystem of CA2 (SystemsBioinformatics/pub-data), a genome-scale metabolic model of an organism or community that the file does not name: 6 reactions and 7 genes.
The model file names no subsystems; reactions are grouped by the subsystem or pathway that their identifiers have in BiGG, VMH, KEGG or MetaCyc, so a group may be only a fragment of its pathway.

reaction | equation | compartment | EC | gene rule | PMID
Isocitrate lyase | Isocitrate => Succinate + Glyoxylate | cytosol | 4.1.3.1 | BP2085 | -
Malate synthase | H2O + Acetyl-CoA + Glyoxylate => H+ + CoA + L-Malate | cytosol | 2.3.3.9 | BP3680 | -
Malic enzyme (NADP) | NADP+ + L-Malate => NADPH + Pyruvate + CO2 | cytosol | 1.1.1.40 | BP1120 | -
Inorganic diphosphatase | H2O + Diphosphate => 2 Phosphate + H+ | cytosol | 3.6.1.1 | BP1073 or BP1719 or BP2533 | -
Inorganic triphosphatase | H2O + Inorganic triphosphate => Phosphate + H+ + Diphosphate | cytosol | 3.6.1.25 | BP1073 or BP1719 | -
Phosphoenolpyruvate carboxylase | H2O + CO2 + Phosphoenolpyruvate => Phosphate + H+ + Oxaloacetate | cytosol | 4.1.1.31 | BP0215 | -

Genes: BP2085, BP3680, BP1120, BP1073, BP1719, BP2533, BP0215

Subsystem: Anaplerotic Reactions